12918_2017_441_MOESM3_ESM (jcapels/boimmg): Urea cycle and metabolism of amino groups
Organism: an organism or community that the file does not name
9 reactions and 9 genes.

1. ornithine carbamoyltransferase, EC 2.1.3.3
   Carbamoyl phosphate + L-Ornithine ⇌ L-Citrulline + Phosphate  (cytoplasm)
   Genes: NSV4U004701.m.21907

2. argininosuccinate synthase, EC 6.3.4.5
   L-Aspartate + ATP + L-Citrulline → AMP + N(omega)-(L-Arginino)succinate + 2 H+ + Diphosphate  (cytoplasm)
   Genes: evm.model.NODE_6170_length_33497_cov_43.213333.3

3. argininosuccinate lyase, EC 4.3.2.1
   N(omega)-(L-Arginino)succinate ⇌ L-Arginine + Fumarate  (cytoplasm)
   Genes: evm.model.NODE_4479_length_21653_cov_47.238026.2

4. ornithine carbamoyltransferase, chloroplast, EC 2.1.3.3
   Carbamoyl phosphate + L-Ornithine ⇌ L-Citrulline + Phosphate  (H)
   Genes: NSV4U004701.m.21907

5. ornithine carbamoyltransferase, mitochondrial, EC 2.1.3.3
   Carbamoyl phosphate + L-Ornithine ⇌ L-Citrulline + Phosphate  (mitochondrion)
   Genes: NSV4U004701.m.21906 or NSV4U004701.m.21906

6. S-adenosyl-L-methionine carboxy-lyase
   S-Adenosyl-L-methionine + H+ → S-Adenosylmethioninamine + CO2  (cytoplasm)
   Genes: NSV4U000132.m.14056 or NSV4U000405.m.14683 or NSV4U001493.m.16768

7. S-adenosylmethioninamine:putrescine 3-aminopropyltransferase
   S-Adenosylmethioninamine + Putrescine → 5-Methylthioadenosine + H+ + Spermidine  (cytoplasm)
   Genes: evm.model.NODE_804_length_52970_cov_34.062695.8

8. methylthioadenosine nucleosidase - adenosylhomocysteine nucleosidase, EC 3.2.2.16, 3.2.2.9
   5-Methylthioadenosine + H2O → 5-Methylthio-D-ribose + Adenine  (cytoplasm)
   Genes: NSV4U009019.m.27710

9. S-adenosylmethioninamine:putrescine 3-aminopropyltransferase, mitochondria, EC 2.5.1.16
   S-Adenosylmethioninamine + Putrescine → 5-Methylthioadenosine + H+ + Spermidine  (mitochondrion)
   Genes: evm.model.NODE_804_length_52970_cov_34.062695.8